Cardiolipin Biosynthesis CL(13:0/16:0/i-16:0/a-25:0) (SMP0195148)

Organism: Homo sapiens
Category: Metabolite Pathway / Metabolic

Description
Cardiolipin (CL) is an important component of the inner mitochondrial membrane where it constitutes about 20% of the total lipid composition. It is essential for the optimal function of numerous enzymes that are involved in mitochondrial energy metabolism (Wikipedia). Cardiolipin biosynthesis occurs mainly in the mitochondria, but there also exists an alternative synthesis route for CDP-diacylglycerol that takes place in the endoplasmic reticulum. This second route may supplement this pathway. All membrane-localized enzymes are coloured dark green in the image. First, dihydroxyacetone phosphate (or glycerone phosphate) from glycolysis is used by the cytosolic enzyme glycerol-3-phosphate dehydrogenase [NAD(+)] to synthesize sn-glycerol 3-phosphate. Second, the mitochondrial outer membrane enzyme glycerol-3-phosphate acyltransferase esterifies an acyl-group to the sn-1 position of sn-glycerol 3-phosphate to form 1-acyl-sn-glycerol 3-phosphate (lysophosphatidic acid or LPA). Third, the enzyme 1-acyl-sn-glycerol-3-phosphate acyltransferase converts LPA into phosphatidic acid (PA or 1,2-diacyl-sn-glycerol 3-phosphate) by esterifying an acyl-group to the sn-2 position of the glycerol backbone. PA is then transferred to the inner mitochondrial membrane to continue cardiolipin synthesis. Fourth, magnesium-dependent phosphatidate cytidylyltransferase catalyzes the conversion of PA into CDP-diacylglycerol. Fifth, CDP-diacylglycerol--glycerol-3-phosphate 3-phosphatidyltransferase synthesizes phosphatidylglycerophosphate (PGP). Sixth, phosphatidylglycerophosphatase and protein-tyrosine phosphatase dephosphorylates PGP to form phosphatidylglycerol (PG). Last, cardiolipin synthase catalyzes the synthesis of cardiolipin by transferring a phosphatidyl group from a second CDP-diacylglycerol to PG. It requires a divalent metal cation cofactor.

Proteins
Glycerol-3-phosphate dehydrogenase [NAD(+)], cytoplasmic (GPD1, P21695); 1-Acyl-sn-glycerol-3-phosphate acyltransferase epsilon (AGPAT5, Q9NUQ2); Phosphatidate cytidylyltransferase 2 (CDS2, O95674); CDP-diacylglycerol--glycerol-3-phosphate 3-phosphatidyltransferase, mitochondrial (PGS1, Q32NB8); Phosphatidylglycerophosphatase and protein-tyrosine phosphatase 1 (PTPMT1, Q8WUK0); Cardiolipin synthase (CRLS1, Q9UJA2); Glycerol-3-phosphate acyltransferase

Genes in the diagram
GPAM

Metabolites
CDP-DG(i-16:0/a-25:0); Coenzyme A; Cytidine monophosphate; Cytidine triphosphate; Dihydroxyacetone phosphate; Glycerol 3-phosphate; Hydrogen Ion; NAD; NADH; PG(16:0/16:0); Phosphate; Pyrophosphate; Tridecanoyl-CoA; Water

Reactions among these elements
1. Dihydroxyacetone phosphate + NADH => Glycerol 3-phosphate + NAD; enzyme: Glycerol-3-phosphate dehydrogenase [NAD(+)], cytoplasmic (GPD1)

References
PMID 16678169, PMID 21173190, PMID 22409430, PMID 18238778, PMID 16460752, PMID 24549054, PMID 7772607, PMID 14702039, PMID 17974005